One subsystem of Path2Models BMID000000141916, a genome-scale metabolic model of Neisseria meningitidis serogroup A / serotype 4A (strain Z2491): 11 reactions and 16 genes.
The model assigns no subsystems; reactions are grouped by the KEGG pathway of their KEGG reaction, so a group may be only a fragment of its pathway. Arrows are two-way because the pipeline did not curate directions.

- acetate + L-cysteine zwitterion <=> O-acetyl-L-serine zwitterion + hydrogen sulfide in the intracellular. O3-acetyl-L-serine:hydrogen-sulfide 2-amino-2-carboxyethyltransferase (EC 2.5.1.47, 2.5.1.49, 2.5.1.65, 4.2.99.8), encoded by NMA0974 or MetaCyc_GI3Q_901_MONOMER.
- CoA + O-acetyl-L-serine zwitterion <=> acetyl-CoA(4-) + L-serine in the intracellular. acetyl-CoA:L-serine O-acetyltransferase (EC 2.3.1.30), encoded by NMA0742 or MetaCyc_GI3Q_692_MONOMER.
- O-succinyl-L-homoserinate(1-) + hydrogen sulfide <=> homocysteine zwitterion + succinate(2-) in the intracellular. O4-succinyl-L-homoserine:hydrogen sulfide S-(3-amino-3-carboxypropyl)transferase (EC 2.5.1.-, 2.5.1.48, 4.2.99.9), encoded by NMA1808 or NMA1012.
- 3 H2O + 3 NADP(+) + hydrogen sulfide <=> 3 H(+) + 3 NADPH + HSO(3)(-) in the intracellular. hydrogen-sulfide:NADP+ oxidoreductase (EC 1.8.1.2, 1.8.2.2), encoded by NMA1362 or NMA1363 or MetaCyc_GI3Q_1245_MONOMER or MetaCyc_GI3Q_1246_MONOMER.
- H(+) + thioredoxin disulfide + adenosine 3',5'-bisphosphate + HSO(3)(-) <=> thioredoxin + 3'-phosphoadenosine-5'-phosphosulfate in the intracellular. adenosine 3',5'-bisphosphate,sulfite:oxidized-thioredoxin oxidoreductase (3'-phosphoadenosine-5'-phosphosulfate -forming) (EC 1.8.4.8), encoded by NMA1366 or MetaCyc_GI3Q_1249_MONOMER.
- H(+) + 3'-phosphoadenosine-5'-phosphosulfate + ADP <=> adenosine 5'-phosphosulfate + ATP in the intracellular. ATP:adenylylsulfate 3'-phosphotransferase (EC 2.7.1.25), no gene assigned.
- H(+) + ATP + sulfate <=> diphosphate(3-) + adenosine 5'-phosphosulfate in the intracellular. ATP:sulfate adenylyltransferase (EC 2.7.7.4), encoded by NMA1364 or NMA1365 or MetaCyc_GI3Q_1247_MONOMER or MetaCyc_GI3Q_1248_MONOMER.
- H(+) + sulfate + ADP <=> adenosine 5'-phosphosulfate + phosphate in the intracellular. ADP:sulfate adenylyltransferase (EC 2.7.7.5), encoded by NMA1364 or NMA1365.
- H2O + adenosine 5'-phosphosulfate <=> 2 H(+) + AMP + sulfate in the intracellular. Adenylylsulfate sulfohydrolase (EC 3.6.2.1), encoded by NMA1364 or NMA1365.
- 8 H(+) + 3 reduced ferredoxin + HSO(3)(-) <=> 3 oxidized ferredoxin + 3 H2O + hydrogen sulfide in the intracellular. Hydrogen-sulfide:ferredoxin oxidoreductase (EC 1.8.7.1), encoded by NMA1362 or NMA1363.
- 3 H2O + hydrogen sulfide + an oxidized electron acceptor <=> 6 H(+) + AH2 + HSO(3)(-) in the intracellular. hydrogen-sulfide:acceptor oxidoreductase (EC 1.8.99.1), encoded by NMA1362 or NMA1363.

Subsystem: Sulfur metabolism